Cardiolipin Biosynthesis CL(i-14:0/15:0/21:0/i-21:0) (PW234822)

Organism: Homo sapiens
Category: Metabolic

Description:
Cardiolipin (CL) is an important component of the inner mitochondrial membrane where it constitutes about 20% of the total lipid composition. It is essential for the optimal function of numerous enzymes that are involved in mitochondrial energy metabolism (Wikipedia). Cardiolipin biosynthesis occurs mainly in the mitochondria, but there also exists an alternative synthesis route for CDP-diacylglycerol that takes place in the endoplasmic reticulum. This second route may supplement this pathway. All membrane-localized enzymes are coloured dark green in the image. First, dihydroxyacetone phosphate (or glycerone phosphate) from glycolysis is used by the cytosolic enzyme glycerol-3-phosphate dehydrogenase [NAD(+)] to synthesize sn-glycerol 3-phosphate. Second, the mitochondrial outer membrane enzyme glycerol-3-phosphate acyltransferase esterifies an acyl-group to the sn-1 position of sn-glycerol 3-phosphate to form 1-acyl-sn-glycerol 3-phosphate (lysophosphatidic acid or LPA). Third, the enzyme 1-acyl-sn-glycerol-3-phosphate acyltransferase converts LPA into phosphatidic acid (PA or 1,2-diacyl-sn-glycerol 3-phosphate) by esterifying an acyl-group to the sn-2 position of the glycerol backbone. PA is then transferred to the inner mitochondrial membrane to continue cardiolipin synthesis. Fourth, magnesium-dependent phosphatidate cytidylyltransferase catalyzes the conversion of PA into CDP-diacylglycerol. Fifth, CDP-diacylglycerol--glycerol-3-phosphate 3-phosphatidyltransferase synthesizes phosphatidylglycerophosphate (PGP). Sixth, phosphatidylglycerophosphatase and protein-tyrosine phosphatase dephosphorylates PGP to form phosphatidylglycerol (PG). Last, cardiolipin synthase catalyzes the synthesis of cardiolipin by transferring a phosphatidyl group from a second CDP-diacylglycerol to PG. It requires a divalent metal cation cofactor.

Reactions among these elements:
1. Dihydroxyacetone phosphate + NADH => Glycerol 3-phosphate + NAD; catalyst: Glycerol-3-phosphate dehydrogenase [NAD(+)], cytoplasmic (GPD1)
2. Isotetradecanoyl-CoA + Glycerol 3-phosphate => Coenzyme A + LysoPA(i-14:0/0:0); catalyst: Glycerol-3-phosphate acyltransferase (GPAM)

Proteins:
Glycerol-3-phosphate dehydrogenase [NAD(+)], cytoplasmic (GPD1, P21695); 1-Acyl-sn-glycerol-3-phosphate acyltransferase epsilon (AGPAT5, Q9NUQ2); Phosphatidate cytidylyltransferase 2 (CDS2, O95674); CDP-diacylglycerol--glycerol-3-phosphate 3-phosphatidyltransferase, mitochondrial (PGS1, Q32NB8); Phosphatidylglycerophosphatase and protein-tyrosine phosphatase 1 (PTPMT1, Q8WUK0); Cardiolipin synthase (CRLS1, Q9UJA2); Glycerol-3-phosphate acyltransferase

Genes in the diagram:
GPAM

Metabolites:
Coenzyme A; Cytidine monophosphate; Cytidine triphosphate; Dihydroxyacetone phosphate; Glycerol 3-phosphate; Hydrogen Ion; Isotetradecanoyl-CoA; LysoPA(i-14:0/0:0); NAD; NADH; Pentadecanoyl-CoA; PG(16:0/16:0); Phosphate; Pyrophosphate; Water

References:
PMID 16678169, PMID 21173190, PMID 22409430, PMID 16460752